Cysteine and methionine metabolism in Prevotella sp. CAG:604
Subsystem of 1262932.0 (lanl/friendlyNets), a genome-scale metabolic model of Prevotella sp. CAG:604. It holds 13 reactions and 11 genes.
The model file names no subsystems; reactions are grouped by the subsystem or pathway that their identifiers have in BiGG, VMH, KEGG or MetaCyc, so a group may be only a fragment of its pathway.

1. acetyl-CoA:L-serine O-acetyltransferase, EC 2.3.1.30
   Acetyl-CoA + L-Serine => CoA + O-Acetyl-L-serine  (cytosol)
   Genes: CDA58259.1 or CDA57666.1

2. Methylthioadenosine methylthioribohydrolase, EC 3.2.2.16, 3.2.2.9
   5-Methylthioadenosine + H2O <=> Adenine + 5-Methylthio-D-ribose  (cytosol)
   Genes: CDA56843.1 and CDA56843.1

3. S-Adenosyl-L-homocysteine homocysteinylribohydrolase, EC 3.2.2.9
   S-Adenosyl-homocysteine + H2O <=> Adenine + S-Ribosylhomocysteine  (cytosol)
   Genes: CDA56843.1

4. L-Cysteine:2-oxoglutarate aminotransferase, EC 2.6.1.1, 2.6.1.3
   2-Oxoglutarate + L-Cysteine <=> Mercaptopyruvate + L-Glutamate  (cytosol)
   Genes: CDA53739.1 or CDA55663.1

5. 3-Mercaptopyruvate:cyanide sulfurtransferase, EC 2.8.1.2
   Sulfite + Mercaptopyruvate => Pyruvate + H2S2O3  (cytosol)

6. O-acetyl-L-homoserine acetate-lyase (L-homocysteine forming)
   H2S2O3 + O-Acetyl-L-homoserine + trdrd => Acetate + Sulfite + H+ + Homocysteine + trdox  (cytosol)
   Genes: CDA54867.1 or CDA56922.1

7. 5-Methyltetrahydrofolate:L-homocysteine S-methyltransferase, EC 2.1.1.13
   Homocysteine + 5-Methyltetrahydrofolate <=> L-Methionine + Tetrahydrofolate  (cytosol)
   Genes: CDA54491.1 or CDA56716.1

8. ATP:L-methionine S-adenosyltransferase, EC 2.5.1.6
   L-Methionine + H2O + ATP => S-Adenosyl-L-methionine + Phosphate + PPi + H+  (cytosol)
   Genes: CDA53628.1

9. O-acetyl-L-homoserine:hydrogen sulfide S-(3-amino-3-carboxypropyl)transferase, EC 2.5.1.49, 4.2.99.10
   H2S + O-Acetyl-L-homoserine => Acetate + Homocysteine  (cytosol)
   Genes: CDA54867.1 or CDA56922.1

10. Succinyl-CoA:L-homoserine O-succinyltransferase, EC 2.3.1.46
   Succinyl-CoA + L-Homoserine => CoA + O-Succinyl-L-homoserine  (cytosol)
   Genes: CDA53590.1

11. O4-succinyl-L-homoserine:hydrogen sulfide S-(3-amino-3-carboxypropyl)transferase, EC 2.5.1.-, 2.5.1.48
   H2S + O-Succinyl-L-homoserine => Succinate + Homocysteine  (cytosol)
   Genes: CDA54867.1 or CDA56922.1

12. O-Succinyl-L-homoserine succinate-lyase (adding cysteine), EC 2.5.1.48, 4.2.99.9
   L-Cysteine + O-Succinyl-L-homoserine <=> (2R)-2-azaniumyl-4-{[(2R)-2-azaniumyl-2-carboxylatoethyl]sulfanyl}butanoate + Succinate + H+  (cytosol)
   Genes: CDA54867.1 or CDA56922.1

13. S-Adenosyl-L-homocysteine hydrolase, EC 3.3.1.1
   H2O + S-Adenosyl-homocysteine => Homocysteine + Adenosine  (cytosol)